# Steroid biosynthesis - Burkholderia mallei FMH 23344
KEGG pathway bmaf00100
Organism: Burkholderia mallei FMH 23344 (Prokaryotes > Bacteria > Betaproteobacteria > Burkholderia)
The steps and any description are KEGG's general ones. This genome's genes are matched to them by orthology.
Class: Metabolism > Lipid metabolism

Reactions:
- trans,trans-Farnesyl diphosphate => Presqualene diphosphate. 2 trans,trans-Farnesyl diphosphate <=> Diphosphate + Presqualene diphosphate (R00702, EC 2.5.1.21). Catalysed by farnesyl-diphosphate farnesyltransferase: DM51_3534.
- Presqualene diphosphate => Squalene. Presqualene diphosphate + NADPH + H+ <=> Diphosphate + Squalene + NADP+ (R02872, EC 2.5.1.21). Catalysed by farnesyl-diphosphate farnesyltransferase: DM51_3534.
